Glycerophospholipid metabolism in an organism or community that the file does not name
Subsystem of S99_minglc_871_04-11-2021 (andreas-wagner-uzh/community-assembly-2022), a genome-scale metabolic model of an organism or community that the file does not name. It holds 6 reactions.
The model file names no subsystems; reactions are grouped by the subsystem or pathway that their identifiers have in BiGG, VMH, KEGG or MetaCyc, so a group may be only a fragment of its pathway.

- O2 + Glycerol-3-phosphate <-> H2O2 + Glycerone-phosphate in the cytosol. sn-Glycerol-3-phosphate:oxygen 2-oxidoreductase, no gene assigned.
- FAD + Glycerol-3-phosphate <-> Glycerone-phosphate + fadh2 in the cytosol. sn-Glycerol-3-phosphate:(acceptor) 2-oxidoreductase, no gene assigned.
- etha <-> NH3 + Acetaldehyde in the cytosol. Ethanolamine ammonia-lyase, no gene assigned.
- H2O + Phosphocholine -> Phosphate + chol in the cytosol. Phosphocholine phosphohydrolase, no gene assigned.
- Acetyl-CoA + chol -> CoA + Acetylcholine in the cytosol. Acetyl-CoA:choline O-acetyltransferase, no gene assigned.
- H2O + Acetylcholine -> Acetate + chol in the cytosol. Acetylcholine aectylhydrolase, no gene assigned.